Alternate Carbon Metabolism in Pseudoxanthomonas mexicana CCH9 G4
Subsystem of EMBL GEMs Pseudoxanthomonas mexicana CCH9 G4, a genome-scale metabolic model of Pseudoxanthomonas mexicana CCH9 G4. It holds 65 reactions and 58 genes.
The model file names no subsystems; reactions are grouped by the subsystem or pathway that their identifiers have in BiGG, VMH, KEGG or MetaCyc, so a group may be only a fragment of its pathway.

reaction | equation | compartment | EC | gene rule | PMID
2DGLCNRx: 2-dehydro-D-gluconate reductase (NADH) | H+ + Nicotinamide adenine dinucleotide - reduced + 2-Dehydro-D-gluconate → D-Gluconate + Nicotinamide adenine dinucleotide | cytosol | - | WP_062353478.1 | -
5DGLCNR: 5-dehydro-D-gluconate reductase | 5-Dehydro-D-gluconate + H+ + Nicotinamide adenine dinucleotide phosphate - reduced ⇌ D-Gluconate + Nicotinamide adenine dinucleotide phosphate | cytosol | 1.1.1.69 | WP_062357326.1 | -
2DGLCNRy: 2-dehydro-D-gluconate reductase (NADPH) | H+ + Nicotinamide adenine dinucleotide phosphate - reduced + 2-Dehydro-D-gluconate → D-Gluconate + Nicotinamide adenine dinucleotide phosphate | cytosol | 1.1.1.215 | WP_062353478.1 | -
A5PISO: Arabinose-5-phosphate isomerase | D-Ribulose 5-phosphate ⇌ D-Arabinose 5-phosphate | cytosol | 5.3.1.13 | WP_062352154.1 | -
ACM6PH: N-acetylmuramate 6-phosphate hydrolase | N-acetylmuramate 6-phosphate + H2O → N-Acetyl-D-glucosamine 6-phosphate + D-Lactate | cytosol | 4.2.1.126 | WP_062357919.1 | -
AGDC: N-acetylglucosamine-6-phosphate deacetylase | N-Acetyl-D-glucosamine 6-phosphate + H2O → Acetate + D-Glucosamine 6-phosphate | cytosol | 3.5.1.25 | WP_062354198.1 or WP_062358270.1 | -
ADNUC: Adenosine hydrolase | Adenosine + H2O → Adenine + D-Ribose | cytosol | 3.2.2.8 | WP_062355531.1 | -
RBK: Ribokinase | ATP + D-Ribose → ADP + H+ + Alpha-D-Ribose 5-phosphate | cytosol | 2.7.1.15 | WP_062352795.1 or WP_062358438.1 | -
ALCD19: Alcohol dehydrogenase (glycerol) | D-Glyceraldehyde + H+ + Nicotinamide adenine dinucleotide - reduced ⇌ Glycerol + Nicotinamide adenine dinucleotide | cytosol | 1.1.1.72 | WP_062354362.1 | -
ARABDI: L-fucose isomerase | D Arabinose ⇌ D-Ribulose | cytosol | 5.3.1.3 | WP_062353575.1 | -
CDGUNPD: 3,5-cyclic-nucleotide phosphodiesterase | H2O + Cyclic diguanosine monophosphate → H+ + 5-Phosphoguanylyl(3->5)guanosine | cytosol | - | IAE60_RS06005 or WP_062351671.1 or WP_062355407.1 or WP_062356545.1 or WP_062356704.1 or WP_062357236.1 or WP_062357511.1 | -
CYTDH: Cytidine hydrolase | Cytidine + H2O → Cytosine + D-Ribose | cytosol | 3.2.2.8 | WP_062355531.1 | -
DDGLK: 2-dehydro-3-deoxygluconokinase | 2-Dehydro-3-deoxy-D-gluconate + ATP → 2-Dehydro-3-deoxy-D-gluconate 6-phosphate + ADP + H+ | cytosol | 2.7.1.45 | WP_062358473.1 | -
DTARTD: D(-)-tartrate dehydratase | D-tartrate → H2O + Oxaloacetate | cytosol | 4.2.1.81 | WP_062351302.1 | -
MCITS: 2-methylcitrate synthase | H2O + Oxaloacetate + Propanoyl-CoA → 2-Methylcitrate + Coenzyme A + H+ | cytosol | 2.3.3.5 | WP_062352326.1 | -
MCITD: 2-methylcitrate dehydratase | 2-Methylcitrate → Cis-2-Methylaconitate + H2O | cytosol | 4.2.1.79 | - | -
MICITDr: 2-methylisocitrate dehydratase | Cis-2-Methylaconitate + H2O ⇌ Methylisocitrate | cytosol | 4.2.1.99 | WP_062351683.1 or WP_062351692.1 or WP_062358258.1 | -
MCITL2: Methylisocitrate lyase | Methylisocitrate ⇌ Pyruvate + Succinate | cytosol | 4.1.3.30 | WP_062352342.1 | -
DDPGALA: 2-dehydro-3-deoxy-6-phosphogalactonate aldolase | 2-Dehydro-3-deoxy-D-galactonate 6-phosphate ⇌ Glyceraldehyde 3-phosphate + Pyruvate | cytosol | 4.1.2.55 | WP_062351361.1 | -
OCOAT2r: 3-oxoacid CoA-transferase (Succinyl-CoA: 3-methylbutanoate) | Succinyl-CoA + 3-Methylbutanoic acid ⇌ Succinate + Isovaleryl-CoA | cytosol | - | WP_062357847.1 | -
VOR1b: 4-methyl-2-oxopentaoate dehydrogenase (ferredoxin) | 4-Methyl-2-oxopentanoate + Coenzyme A + Ferredoxin (oxidized form 4:2) ⇌ CO2 + H+ + Isovaleryl-CoA + Ferredoxin (reduced form 4:2) | cytosol | - | - | -
VOR3b: 3-methyl-2-oxopentanoate dehydrogenase (ferredoxin) | (S)-3-Methyl-2-oxopentanoate + Coenzyme A + Ferredoxin (oxidized form 4:2) ⇌ CO2 + H+ + 2-Methylbutanoyl-CoA + Ferredoxin (reduced form 4:2) | cytosol | - | - | -
PPCSCT: Propanoyl-CoA: succinate CoA-transferase | Propanoyl-CoA + Succinate → Propionate (n-C3:0) + Succinyl-CoA | cytosol | 2.8.3.1 | WP_062352210.1 | -
ACCOAL: Acetate-CoA ligase (ADP-forming) | ATP + Coenzyme A + Propionate (n-C3:0) → ADP + Phosphate + Propanoyl-CoA | cytosol | 6.2.1.13 | WP_062353611.1 or WP_083537709.1 | -
FORCT: Formyl-CoA Transferase | Formyl-CoA + Oxalate ⇌ Formate + Oxalyl-CoA | cytosol | 2.8.3.16 | WP_062357320.1 | -
G3PD2: Glycerol-3-phosphate dehydrogenase (NADP) | Glycerol 3-phosphate + Nicotinamide adenine dinucleotide phosphate ⇌ Dihydroxyacetone phosphate + H+ + Nicotinamide adenine dinucleotide phosphate - reduced | cytosol | 1.1.1.94 | WP_062358110.1 | -
ALKP: Alkaline phosphatase | Dihydroxyacetone phosphate + H2O → Dihydroxyacetone + Phosphate | cytosol | 3.1.3.2 | WP_062355721.1 | -
G3PT: Glycerol-3-phosphatase | Glycerol 3-phosphate + H2O → Glycerol + Phosphate | cytosol | 3.1.3.21 | WP_062355081.1 | -
GALCTND: Galactonate dehydratase | D-Galactonate → 2-Dehydro-3-deoxy-D-galactonate + H2O | cytosol | 4.2.1.6 | WP_062351358.1 or WP_062351361.1 | -
DDGALK: 2-dehydro-3-deoxygalactonokinase | 2-Dehydro-3-deoxy-D-galactonate + ATP → 2-Dehydro-3-deoxy-D-galactonate 6-phosphate + ADP + H+ | cytosol | 2.7.1.58 | WP_062351352.1 | -
GALS3: A-galactosidase (melibiose) | H2O + Melibiose → D-Galactose + D-Glucose | cytosol | 3.2.1.22 | WP_083537659.1 | -
GALKr: Galactokinase | ATP + D-Galactose ⇌ ADP + Alpha-D-Galactose 1-phosphate + H+ | cytosol | 2.7.1.6 | - | -
UGLT: UDPglucose--hexose-1-phosphate uridylyltransferase | Alpha-D-Galactose 1-phosphate + UDPglucose ⇌ D-Glucose 1-phosphate + UDPgalactose | cytosol | 2.7.7.12 | - | -
UDPG4E: UDPglucose 4-epimerase | UDPglucose ⇌ UDPgalactose | cytosol | 5.1.3.2 | WP_062353319.1 or WP_062355392.1 | -
XYLI2: Xylose isomerase | D-Glucose ⇌ D-Fructose | cytosol | 5.3.1.5 | WP_062351382.1 | -
HPYRRx: Hydroxypyruvate reductase (NADH) | H+ + Hydroxypyruvate + Nicotinamide adenine dinucleotide - reduced → (R)-Glycerate + Nicotinamide adenine dinucleotide | cytosol | 1.1.1.81 | WP_062353478.1 | -
HPYRRy: Hydroxypyruvate reductase (NADPH) | H+ + Hydroxypyruvate + Nicotinamide adenine dinucleotide phosphate - reduced → (R)-Glycerate + Nicotinamide adenine dinucleotide phosphate | cytosol | 1.1.1.81 | WP_062353478.1 | -
INOSR: Ketoinositol reductase | Myo-Inositol + Nicotinamide adenine dinucleotide phosphate ⇌ H+ + Nicotinamide adenine dinucleotide phosphate - reduced + 2-Inosose | cytosol | - | WP_062352674.1 or WP_083537750.1 | -
LACZ: B-galactosidase | H2O + Lactose → D-Galactose + D-Glucose | cytosol | 3.2.1.23 | WP_062357403.1 | -
LACZpp: B-galactosidase | H2O + Lactose → D-Galactose + D-Glucose | periplasm | 3.2.1.23 | WP_062351388.1 or WP_062357403.1 | -
LCADi: Lactaldehyde dehydrogenase | H2O + L-Lactaldehyde + Nicotinamide adenine dinucleotide → 2 H+ + L-Lactate + Nicotinamide adenine dinucleotide - reduced | cytosol | 1.2.1.22 | WP_062354362.1 or WP_062357214.1 | -
LCARS: Lacaldehyde reductase (S-propane-1,2-diol forming) | H+ + L-Lactaldehyde + Nicotinamide adenine dinucleotide - reduced ⇌ (S)-Propane-1,2-diol + Nicotinamide adenine dinucleotide | cytosol | 1.1.1.77 | - | -
MALDDH: Malate decarboxylating oxidoreductase (decarboxylating) | D-Malate + Nicotinamide adenine dinucleotide → CO2 + Nicotinamide adenine dinucleotide - reduced + Pyruvate | cytosol | 1.1.1.83 | - | -
MLTG5: Maltodextrin glucosidase (maltoheptaose) | H2O + Maltoheptaose → D-Glucose + Maltohexaose | cytosol | 3.2.1.20 | WP_062355186.1 or WP_083537659.1 | -
MLTG4: Maltodextrin glucosidase (maltohexaose) | H2O + Maltohexaose → D-Glucose + Maltopentaose | cytosol | 3.2.1.20 | WP_062355186.1 or WP_083537659.1 | -
MLTG3: Maltodextrin glucosidase (maltopentaose) | H2O + Maltopentaose → D-Glucose + Maltotetraose | cytosol | 3.2.1.74 | WP_062355186.1 or WP_083537659.1 | -
MLTG2: Maltodextrin glucosidase (maltotetraose) | H2O + Maltotetraose → D-Glucose + Maltotriose | cytosol | - | WP_062355186.1 or WP_083537659.1 | -
MLTG1: Maltodextrin glucosidase (maltotriose) | H2O + Maltotriose → D-Glucose + Maltose | cytosol | 3.2.1.20 | WP_062355186.1 or WP_083537659.1 | -
OP4ENH: 2-oxopent-4-enoate hydratase | H2O + 2-Oxopent-4-enoate → 4-Hydroxy-2-oxopentanoate | cytosol | 4.2.1.80 | WP_062352757.1 | -
HOPNTAL: 4-hydroxy-2-oxopentanoate aldolase | 4-Hydroxy-2-oxopentanoate → Acetaldehyde + Pyruvate | cytosol | 4.1.3.39 | WP_062352751.1 | -
ALDD2x: Aldehyde dehydrogenase (acetaldehyde, NAD) | Acetaldehyde + H2O + Nicotinamide adenine dinucleotide → Acetate + 2 H+ + Nicotinamide adenine dinucleotide - reduced | cytosol | 1.2.1.5 | WP_062355152.1 or WP_062356531.1 | -
PGLYCP: Phosphoglycolate phosphatase | 2-Phosphoglycolate + H2O → Glycolate + Phosphate | cytosol | 3.1.3.18 | WP_062355940.1 or WP_062357105.1 or WP_062357829.1 | -
GLYCTO4: Glycolate oxidase | 2-Demethylmenaquinone 8 + Glycolate → 2-Demethylmenaquinol 8 + Glyoxylate | cytosol | - | - | -
PMANM: Phosphomannomutase | D-Mannose 1-phosphate ⇌ D-Mannose 6-phosphate | cytosol | 5.4.2.8 | WP_083538061.1 | -
MAN6PI: Mannose-6-phosphate isomerase | D-Mannose 6-phosphate ⇌ D-Fructose 6-phosphate | cytosol | 5.3.1.8 | - | -
SUCR: Sucrose hydrolyzing enzyme | H2O + Sucrose → D-Fructose + D-Glucose | cytosol | 3.2.1.48 | WP_062355186.1 | -
URIH: Uridine hydrolase | H2O + Uridine → D-Ribose + Uracil | cytosol | 3.2.2.3 | WP_062355531.1 | -
XYLI1: Xylose isomerase | D-Xylose ⇌ D-Xylulose | cytosol | 5.3.1.5 | WP_062351382.1 | -
XYLK: Xylulokinase | ATP + D-Xylulose → ADP + H+ + D-Xylulose 5-phosphate | cytosol | 2.7.1.17 | WP_062351379.1 | -
GGGABADr: Gamma-glutamyl-gamma aminobutyric acid dehydrogenase | Gamma-glutamyl-gamma-butyraldehyde + H2O + Nicotinamide adenine dinucleotide phosphate ⇌ Gamma-glutamyl-gamma aminobutyric acid + 2 H+ + Nicotinamide adenine dinucleotide phosphate - reduced | cytosol | 1.2.1.- | WP_062356531.1 | -
GGGABAH: Gamma-glutamyl-gamma-aminobutyric acid hydrolase | Gamma-glutamyl-gamma aminobutyric acid + H2O → 4-Aminobutanoate + L-Glutamate | cytosol | 3.5.1.94 | WP_062356738.1 | -
GGPTRCS: Gamma glutamyl putrescine synthase | ATP + L-Glutamate + Putrescine → ADP + Gamma-glutamyl-putrescine + H+ + Phosphate | cytosol | 6.3.1.11 | WP_062356741.1 | -
GGPTRCO: Gamma glutamyl putrescine oxidase | Gamma-glutamyl-putrescine + H2O + O2 → Gamma-glutamyl-gamma-butyraldehyde + Hydrogen peroxide + Ammonium | cytosol | - | WP_062356746.1 | -
TRE6PH: Trehalose-6-phosphate hydrolase | H2O + Alpha,alpha'-Trehalose 6-phosphate → D-Glucose 6-phosphate + D-Glucose | cytosol | 3.2.1.93 | WP_062355186.1 | -
TRE6PS: Alpha,alpha-trehalose-phosphate synthase (UDP-forming) | D-Glucose 6-phosphate + UDPglucose → H+ + Alpha,alpha'-Trehalose 6-phosphate + UDP | cytosol | 2.4.1.15 | - | -